Transport reactions in Homo sapiens (part 2 of 9)
Subsystem of model_modified (SysBioChalmers/EnzymeConstrained_humanModels), a genome-scale metabolic model of Homo sapiens. It holds 1760 reactions and 344 genes.

reaction | equation | compartment | EC | gene rule | PMID
HMR_6032 | acetate [cytosol] + propanoate [extracellular] <-> acetate [extracellular] + propanoate [cytosol] | several | - | SLC16A7 or SLC16A3 or SLC16A1 or SLC16A4 or SLC16A5 | 12739169
HMR_6033 | acetate [extracellular] + L-lactate [cytosol] <-> acetate [cytosol] + L-lactate [extracellular] | several | - | SLC16A7 or SLC16A3 or SLC16A1 or SLC16A4 or SLC16A5 | 12739169
HMR_6034 | acetate [cytosol] + butyrate [extracellular] <-> acetate [extracellular] + butyrate [cytosol] | several | - | SLC16A7 or SLC16A3 or SLC16A1 or SLC16A4 or SLC16A5 | 12739169
HMR_6035 | acetate [cytosol] + retinoate [extracellular] <-> acetate [extracellular] + retinoate [cytosol] | several | - | SLC16A7 or SLC16A3 or SLC16A1 or SLC16A4 or SLC16A5 | 12739169
HMR_6040 | formate [cytosol] + retinoate [extracellular] <-> formate [extracellular] + retinoate [cytosol] | several | - | SLC16A7 or SLC16A3 or SLC16A1 or SLC16A4 or SLC16A5 | 12739169
HMR_6016 | formate [cytosol] + pyruvate [extracellular] <-> formate [extracellular] + pyruvate [cytosol] | several | - | SLC16A7 or SLC16A3 or SLC16A1 or SLC16A4 or SLC16A5 | 12739169
HMR_6037 | formate [cytosol] + propanoate [extracellular] <-> formate [extracellular] + propanoate [cytosol] | several | - | SLC16A7 or SLC16A3 or SLC16A1 or SLC16A4 or SLC16A5 | 12739169
HMR_6038 | formate [extracellular] + L-lactate [cytosol] <-> formate [cytosol] + L-lactate [extracellular] | several | - | SLC16A7 or SLC16A3 or SLC16A1 or SLC16A4 or SLC16A5 | 12739169
HMR_6039 | butyrate [cytosol] + formate [extracellular] <-> butyrate [extracellular] + formate [cytosol] | several | - | SLC16A7 or SLC16A3 or SLC16A1 or SLC16A4 or SLC16A5 | 12739169
HMR_6043 | butyrate [cytosol] + propanoate [extracellular] <-> butyrate [extracellular] + propanoate [cytosol] | several | - | SLC16A7 or SLC16A3 or SLC16A1 or SLC16A4 or SLC16A5 | 12739169
HMR_6048 | butyrate [extracellular] + L-lactate [cytosol] <-> butyrate [cytosol] + L-lactate [extracellular] | several | - | SLC16A7 or SLC16A3 or SLC16A1 or SLC16A4 or SLC16A5 | 12739169
HMR_6051 | butyrate [cytosol] + retinoate [extracellular] <-> butyrate [extracellular] + retinoate [cytosol] | several | - | SLC16A7 or SLC16A3 or SLC16A1 or SLC16A4 or SLC16A5 | 12739169
BUTt2r: Butyrate Transport via Proton Symport, Reversible | butyrate [extracellular] + H+ [extracellular] <-> butyrate [cytosol] + H+ [cytosol] | several | - | SLC16A1 | 10510291, 11827462, 12739169, 7835905, 8476015, 9508842, 9649795, 9824713
BUTt2m: Butyrate Mitochondrial Transport via Proton Symport, Reversible | butyrate [cytosol] + H+ [cytosol] <-> H+ [mitochondria] + butyrate [mitochondria] | several | - | SLC16A1 | -
HMR_6044 | propanoate [cytosol] + retinoate [extracellular] <-> propanoate [extracellular] + retinoate [cytosol] | several | - | SLC16A7 or SLC16A3 or SLC16A1 or SLC16A4 or SLC16A5 | 12739169
HMR_6017 | propanoate [cytosol] + pyruvate [extracellular] <-> propanoate [extracellular] + pyruvate [cytosol] | several | - | SLC16A7 or SLC16A3 or SLC16A1 or SLC16A4 or SLC16A5 | 12739169
HMR_6042 | L-lactate [cytosol] + propanoate [extracellular] <-> L-lactate [extracellular] + propanoate [cytosol] | several | - | SLC16A7 or SLC16A3 or SLC16A1 or SLC16A4 or SLC16A5 | 12739169
HMR_5998 | H+ [extracellular] + L-lactate [extracellular] -> H+ [cytosol] + L-lactate [cytosol] | several | - | SLC16A7 or SLC16A3 or SLC16A1 or SLC16A4 or SLC16A5 | 12739169, 18305372
HMR_6018 | L-lactate [cytosol] + pyruvate [extracellular] <-> L-lactate [extracellular] + pyruvate [cytosol] | several | - | SLC16A7 or SLC16A3 or SLC16A1 or SLC16A4 or SLC16A5 | 12739169
HMR_6049 | L-lactate [cytosol] + retinoate [extracellular] <-> L-lactate [extracellular] + retinoate [cytosol] | several | - | SLC16A7 or SLC16A3 or SLC16A1 or SLC16A4 or SLC16A5 | 12739169
HMR_4926 | H+ [cytosol] + pyruvate [cytosol] -> H+ [mitochondria] + pyruvate [mitochondria] | several | - | MPC1 or MPC2 | 12739169, 18305372
HMR_4930 | H+ [cytosol] + pyruvate [cytosol] <-> H+ [peroxisome] + pyruvate [peroxisome] | several | - | SLC16A7 or SLC16A3 or SLC16A1 or SLC16A4 or SLC16A5 | 12739169, 18305372
HMR_5411 | H+ [cytosol] + L-lactate [cytosol] <-> H+ [mitochondria] + L-lactate [mitochondria] | several | - | SLC16A1 | 12811560, 18305372
HMR_3007 | H+ [cytosol] + L-lactate [cytosol] <-> H+ [peroxisome] + L-lactate [peroxisome] | several | - | SLC16A1 | 12739169, 18305372
HMR_8670 | 2 chloride [extracellular] + formate [cytosol] -> 2 chloride [cytosol] + formate [extracellular] | several | - | SLC26A6 | -
HMR_4944 | formate [cytosol] <-> formate [mitochondria] | several | - | SLC19A1 | 11300510, 16171773, 18288723, 3768436, 911815
HMR_4942 | formate [cytosol] <-> formate [endoplasmic reticulum] | several | - | SLC19A1 | 11300510, 16171773, 18288723, 3768436, 911815
HMR_8496 | acetate [cytosol] <-> acetate [Golgi apparatus] | several | - | SLC16A13 | -
HMR_4977 | acetoacetate [cytosol] + H+ [cytosol] -> acetoacetate [mitochondria] + H+ [mitochondria] | several | - | SLC16A1 | 12739169, 18305372
HMR_6330 | AKG [cytosol] + Pi [mitochondria] <-> AKG [mitochondria] + Pi [cytosol] | several | - | SLC25A10 | 14598172, 10585886, 4424886, 4441366, 5099217, 8329439
HMR_6289 | AKG [mitochondria] + H+ [cytosol] + isocitrate [cytosol] -> AKG [cytosol] + H+ [mitochondria] + isocitrate [mitochondria] | several | - | SLC25A1 | 14598172
HMR_6391 | AKG [cytosol] + GSH [mitochondria] <-> AKG [mitochondria] + GSH [cytosol] | several | - | SLC25A11 | 15845418
HMR_6293 | AKG [mitochondria] + cis-aconitate [cytosol] + H+ [cytosol] -> AKG [cytosol] + cis-aconitate [mitochondria] + H+ [mitochondria] | several | - | SLC25A1 | 14598172
HMR_0713 | AKG [cytosol] + isocitrate [peroxisome] -> AKG [peroxisome] + isocitrate [cytosol] | several | - | HIF1A | 16919238, 14598172, 18406340, 8132483, 17173541
HMR_4972 | citrate [cytosol] + isocitrate [mitochondria] <-> citrate [mitochondria] + isocitrate [cytosol] | several | - | SLC25A1 | 14598172
HMR_4964: HMR 4964 | citrate [mitochondria] + H+ [mitochondria] + malate [cytosol] -> citrate [cytosol] + H+ [cytosol] + malate [mitochondria] | several | - | SLC25A1 | 14598172, 18406340, 8132483, 16919238, 17173541
HMR_4971 | citrate [mitochondria] + PEP [cytosol] <-> citrate [cytosol] + PEP [mitochondria] | several | - | SLC25A1 | 14598172
HMR_6276 | cis-aconitate [cytosol] + citrate [mitochondria] <-> cis-aconitate [mitochondria] + citrate [cytosol] | several | - | SLC25A1 | 14598172
HMR_6277 | cis-aconitate [cytosol] + isocitrate [mitochondria] <-> cis-aconitate [mitochondria] + isocitrate [cytosol] | several | - | SLC25A1 | 14598172
HMR_6298 | cis-aconitate [mitochondria] + PEP [cytosol] <-> cis-aconitate [cytosol] + PEP [mitochondria] | several | - | SLC25A1 | 14598172
HMR_6294 | cis-aconitate [cytosol] + H+ [cytosol] + succinate [mitochondria] -> cis-aconitate [mitochondria] + H+ [mitochondria] + succinate [cytosol] | several | - | SLC25A1 | 14598172
r2377: Mitochondrial Carrier (Mc) Tcdb:2.A.29.7.2 | AKG [cytosol] + cis-aconitate [mitochondria] <-> AKG [mitochondria] + cis-aconitate [cytosol] | several | - | SLC25A1 | 14598172, 16919238, 17173541, 18406340, 8132483
r1147: Mitochondrial Carrier (Mc) Tcdb:2.A.29.7.2 | AKG [cytosol] + isocitrate [mitochondria] <-> AKG [mitochondria] + isocitrate [cytosol] | several | - | SLC25A1 | 14598172, 16919238, 17173541, 18406340, 8132483
r2373: Mitochondrial Carrier (Mc) Tcdb:2.A.29.7.2 | AKG [cytosol] + citrate [mitochondria] <-> AKG [mitochondria] + citrate [cytosol] | several | - | SLC25A1 | 14598172, 16919238, 17173541, 18406340, 8132483
HMR_6287 | citrate [cytosol] + H+ [cytosol] + succinate [mitochondria] -> citrate [mitochondria] + H+ [mitochondria] + succinate [cytosol] | several | - | SLC25A1 | 14598172
CITtam: Citrate Transport, Mitochondrial | citrate [cytosol] + malate [mitochondria] <-> citrate [mitochondria] + malate [cytosol] | several | 4.2.1.56 | SLC25A1 | 14598172
r0915: Mitochondrial Carrier (Mc) Tcdb:2.A.29.7.2 | citrate [cytosol] + succinate [mitochondria] <-> citrate [mitochondria] + succinate [cytosol] | several | - | SLC25A1 | 14598172, 16919238, 17173541, 18406340, 8132483
r2374: Mitochondrial Carrier (Mc) Tcdb:2.A.29.7.2 | citrate [mitochondria] + oxalate [cytosol] <-> citrate [cytosol] + oxalate [mitochondria] | several | - | SLC25A1 | 14598172, 16919238, 17173541, 18406340, 8132483
HMR_6288 | citrate [cytosol] + H+ [cytosol] + oxalate [mitochondria] -> citrate [mitochondria] + H+ [mitochondria] + oxalate [cytosol] | several | - | SLC25A1 | 14598172
HMR_6331 | oxalate [mitochondria] + Pi [cytosol] <-> oxalate [cytosol] + Pi [mitochondria] | several | - | SLC25A10 | 14598172, 10585886, 4424886, 4441366, 5099217, 8329439
r2376: Mitochondrial Carrier (Mc) Tcdb:2.A.29.7.2 | isocitrate [mitochondria] + oxalate [cytosol] <-> isocitrate [cytosol] + oxalate [mitochondria] | several | - | SLC25A1 | 14598172, 16919238, 17173541, 18406340, 8132483
HMR_6290 | H+ [cytosol] + isocitrate [cytosol] + succinate [mitochondria] -> H+ [mitochondria] + isocitrate [mitochondria] + succinate [cytosol] | several | - | SLC25A1 | 14598172
HMR_6297 | isocitrate [mitochondria] + PEP [cytosol] <-> isocitrate [cytosol] + PEP [mitochondria] | several | - | SLC25A1 | 14598172
HMR_6291 | H+ [cytosol] + isocitrate [cytosol] + malate [mitochondria] -> H+ [mitochondria] + isocitrate [mitochondria] + malate [cytosol] | several | - | SLC25A1 | 14598172
r0913: Mitochondrial Carrier (Mc) Tcdb:2.A.29.7.2 | isocitrate [mitochondria] + malate [cytosol] <-> isocitrate [cytosol] + malate [mitochondria] | several | - | SLC25A1 | 14598172, 16919238, 17173541, 18406340, 8132483
HMR_6292 | H+ [cytosol] + isocitrate [cytosol] + oxalate [mitochondria] -> H+ [mitochondria] + isocitrate [mitochondria] + oxalate [cytosol] | several | - | SLC25A1 | 14598172
r2375: Mitochondrial Carrier (Mc) Tcdb:2.A.29.7.2 | isocitrate [mitochondria] + succinate [cytosol] <-> isocitrate [cytosol] + succinate [mitochondria] | several | - | SLC25A1 | 14598172, 16919238, 17173541, 18406340, 8132483
HMR_6986 | isocitrate [cytosol] <-> isocitrate [peroxisome] | several | - | - | -
HMR_4854 | fumarate [cytosol] + succinate [mitochondria] <-> fumarate [mitochondria] + succinate [cytosol] | several | - | SLC25A10 | 14598172, 17173541, 18406340, 10585886, 4424886, 4441366, 5099217, 8329439
HMR_3971 | fumarate [mitochondria] + Pi [cytosol] <-> fumarate [cytosol] + Pi [mitochondria] | several | - | SLC25A10 | -
HMR_4855 | fumarate [cytosol] + malate [mitochondria] <-> fumarate [mitochondria] + malate [cytosol] | several | - | SLC25A11 | 14598172, 17173541, 18406340, 10585886, 4424886, 4441366, 5099217, 8329439
HMR_6521 | fumarate [cytosol] + thiosulfate [mitochondria] <-> fumarate [mitochondria] + thiosulfate [cytosol] | several | - | SLC25A10 | -
HMR_8741 | fumarate [cytosol] + sulfite [mitochondria] <-> fumarate [mitochondria] + sulfite [cytosol] | several | - | SLC25A10 | -
HMR_8742 | fumarate [cytosol] + sulfate [mitochondria] <-> fumarate [mitochondria] + sulfate [cytosol] | several | - | SLC25A10 | -
HMR_4867 | malate [cytosol] + sulfate [mitochondria] <-> malate [mitochondria] + sulfate [cytosol] | several | - | SLC25A10 | 14598172, 10585886, 4424886, 4441366, 5099217, 8329439
HMR_4865 | malate [mitochondria] + Pi [cytosol] <-> malate [cytosol] + Pi [mitochondria] | several | - | SLC25A10 | 14598172, 10585886, 4424886, 4441366, 5099217, 8329439
HMR_4868 | malate [cytosol] + sulfite [mitochondria] <-> malate [mitochondria] + sulfite [cytosol] | several | - | SLC25A10 | 14598172, 10585886, 4424886, 4441366, 5099217, 8329439
HMR_6295 | cis-aconitate [cytosol] + H+ [cytosol] + malate [mitochondria] -> cis-aconitate [mitochondria] + H+ [mitochondria] + malate [cytosol] | several | - | SLC25A1 | 14598172
r2378: Mitochondrial Carrier (Mc) Tcdb:2.A.29.7.2 | cis-aconitate [mitochondria] + succinate [cytosol] <-> cis-aconitate [cytosol] + succinate [mitochondria] | several | - | SLC25A1 | 14598172, 16919238, 17173541, 18406340, 8132483
HMR_6296 | cis-aconitate [cytosol] + H+ [cytosol] + oxalate [mitochondria] -> cis-aconitate [mitochondria] + H+ [mitochondria] + oxalate [cytosol] | several | - | SLC25A1 | 14598172
r2379: Mitochondrial Carrier (Mc) Tcdb:2.A.29.7.2 | cis-aconitate [mitochondria] + malate [cytosol] <-> cis-aconitate [cytosol] + malate [mitochondria] | several | - | SLC25A1 | 14598172, 16919238, 17173541, 18406340, 8132483
r2380: Mitochondrial Carrier (Mc) Tcdb:2.A.29.7.2 | cis-aconitate [mitochondria] + oxalate [cytosol] <-> cis-aconitate [cytosol] + oxalate [mitochondria] | several | - | SLC25A1 | 14598172, 16919238, 17173541, 18406340, 8132483
HMR_6522 | malate [cytosol] + thiosulfate [mitochondria] <-> malate [mitochondria] + thiosulfate [cytosol] | several | - | SLC25A10 | -
HMR_4862 | Pi [cytosol] + succinate [mitochondria] <-> Pi [mitochondria] + succinate [cytosol] | several | - | SLC25A10 | 14598172, 10585886, 4424886, 4441366, 5099217, 8329439
HMR_4864 | succinate [cytosol] + sulfite [mitochondria] <-> succinate [mitochondria] + sulfite [cytosol] | several | - | SLC25A10 | 14598172, 10585886, 4424886, 4441366, 5099217, 8329439
HMR_4184 | 2 ferricytochrome C [mitochondria] + H2O [cytosol] + sulfite [cytosol] -> 2 ferrocytochrome C [mitochondria] + 2 H+ [cytosol] + sulfate [cytosol] | several | 1.8.2.1 | SUOX | 17459792
HMR_4871 | malonate [cytosol] + sulfate [mitochondria] <-> malonate [mitochondria] + sulfate [cytosol] | several | - | SLC25A10 | 14598172, 10585886, 4424886, 4441366, 5099217, 8329439
HMR_4870 | malonate [mitochondria] + Pi [cytosol] <-> malonate [cytosol] + Pi [mitochondria] | several | - | SLC25A10 | 14598172, 10585886, 4424886, 4441366, 5099217, 8329439
HMR_4872 | malonate [cytosol] + sulfite [mitochondria] <-> malonate [mitochondria] + sulfite [cytosol] | several | - | SLC25A10 | 14598172, 10585886, 4424886, 4441366, 5099217, 8329439
QULNtr: Transport of Quinolinic Acid | sulfate [cytosol] + quinolinate [extracellular] <-> quinolinate [cytosol] + sulfate [extracellular] | several | - | SLC22A6 | -
HMR_9590 | 2 H+ [extracellular] + sulfate [extracellular] -> 2 H+ [cytosol] + sulfate [cytosol] | several | - | SLC26A1 or SLC26A2 | -
HMR_5442 | ATP [cytosol] + GSH [cytosol] + H2O [cytosol] -> ADP [cytosol] + GSH [extracellular] + Pi [cytosol] | several | - | ABCC5 | -
HMR_4940 | GSH [cytosol] + Pi [mitochondria] <-> GSH [mitochondria] + Pi [cytosol] | several | - | SLC25A10 | 15845418, 16600197, 9639574
r1530: ATP-Binding Cassette (ABC) Tcdb:3.A.1.208.15 | ATP [cytosol] + GSH [cytosol] + H2O [cytosol] -> ADP [cytosol] + GSH [extracellular] + H+ [cytosol] + Pi [cytosol] | several | 2.3.1.86 | ABCC5 | 16858612
HMR_5016 | (R)-3-hydroxybutanoate [cytosol] + H+ [cytosol] -> (R)-3-hydroxybutanoate [mitochondria] + H+ [mitochondria] | several | - | SLC16A1 | 12739169, 18305372
HMR_8075 | 2-hydroxybutyrate [extracellular] + H+ [extracellular] -> 2-hydroxybutyrate [cytosol] + H+ [cytosol] | several | - | SLC16A7 or SLC16A3 or SLC16A1 | -
HMR_6532 | 2 chloride [extracellular] + HCO3- [cytosol] -> 2 chloride [cytosol] + HCO3- [extracellular] | several | - | SLC26A6 | -
HMR_6533 | 2 chloride [extracellular] + hydroxide [cytosol] -> 2 chloride [cytosol] + hydroxide [extracellular] | several | - | SLC26A6 | -
HMR_7682 | 5-formyl-THF [cytosol] + hydroxide [extracellular] <-> 5-formyl-THF [extracellular] + hydroxide [cytosol] | several | - | SLC19A1 | 9602167
5FTHFt2: 5-Formyltetrahydrofolate Transport via Anion Exchange | 5-formyl-THF [extracellular] + H2O [cytosol] <-> 5-formyl-THF [cytosol] + H2O [extracellular] | several | - | SLC19A1 | 11375437, 14770311
HMR_7683 | 5-methyl-THF [cytosol] + hydroxide [extracellular] <-> 5-methyl-THF [extracellular] + hydroxide [cytosol] | several | - | SLC19A1 | 9602167
HMR_3916 | 5-methyl-THF [cytosol] <-> 5-methyl-THF [extracellular] | several | - | FOLR1 | -
5MTHFt2: 5-Methyltetrahydrofolate Transport via Anion Exchange | 5-methyl-THF [extracellular] + H2O [cytosol] <-> 5-methyl-THF [cytosol] + H2O [extracellular] | several | - | SLC19A1 | 11375437, 14770311
HMR_7684 | folate [cytosol] + hydroxide [extracellular] <-> folate [extracellular] + hydroxide [cytosol] | several | - | SLC19A1 | 9602167
HMR_5007 | folate [extracellular] -> folate [cytosol] | several | - | FOLR1 | 14739191, 14977409, 14998787, 16109384, 16171773, 16750224
HMR_5006 | folate [cytosol] -> folate [mitochondria] | several | - | - | 14739191, 14977409, 14998787, 16109384, 16171773, 16750224
FOLt2: Folate Transport via Anion Antiport | folate [extracellular] + H2O [cytosol] <-> folate [cytosol] + H2O [extracellular] | several | 3.1.3.11 | SLC19A1 | 11375437, 14770311
FOLABCCte: Folate Transport by ABCa11 | ATP [cytosol] + folate [cytosol] + H2O [cytosol] -> ADP [cytosol] + folate [extracellular] + H+ [cytosol] + Pi [cytosol] | several | - | ABCC1 or ABCC5 or ABCG2 or ABCC4 | -
FOLTle: Transport of Folate | folate [extracellular] + H+ [extracellular] -> folate [cytosol] + H+ [cytosol] | several | - | SLC46A1 | 19762432
HMR_7685 | hydroxide [extracellular] + THF [cytosol] <-> hydroxide [cytosol] + THF [extracellular] | several | - | SLC19A1 | 9602167
HMR_7686 | hydroxide [cytosol] + thiamin-P [extracellular] <-> hydroxide [extracellular] + thiamin-P [cytosol] | several | - | SLC19A1 | 9602167
HMR_7687 | 3 hydroxide [extracellular] + thiamin-PPP [cytosol] -> 3 hydroxide [cytosol] + thiamin-PPP [extracellular] | several | - | SLC19A1 | 9602167
APRGSTRNt1e: Hydroxyprogesterone Transport, Antiport | 20alpha-hydroxy-4-pregnen-3-one [extracellular] + hydroxide [cytosol] <-> 20alpha-hydroxy-4-pregnen-3-one [cytosol] + hydroxide [extracellular] | several | - | SLC19A1 | 17687501
MLTHFte2: Transport by Rfc into Extracellular Space | hydroxide [cytosol] + 5,10-methylene-THF [extracellular] <-> 5,10-methylene-THF [cytosol] + hydroxide [extracellular] | several | - | SLC19A1 | 12852262
MLTHFte1: Transport by ABCa11 into Extracellular Space | 5,10-methylene-THF [cytosol] + ATP [cytosol] + H2O [cytosol] -> ADP [cytosol] + H+ [cytosol] + Pi [cytosol] + 5,10-methylene-THF [extracellular] | several | - | ABCC1 or ABCC5 or ABCG2 or ABCC4 | 21568705
MLTHFte: Transport by Pcet into Extracellular Space | H+ [extracellular] + 5,10-methylene-THF [extracellular] -> 5,10-methylene-THF [cytosol] + H+ [cytosol] | several | - | SLC46A1 | 24653705, 23609145
MLTHFte3: Transport by Folr into Extracellular Space | 5,10-methylene-THF [extracellular] -> 5,10-methylene-THF [cytosol] | several | 3.6.3.44 | FOLR1 | 21568705
THMMPt4: Thiamine Monophosphate Transport in via Anion Antiport | H2O [cytosol] + thiamin-P [extracellular] <-> H2O [extracellular] + thiamin-P [cytosol] | several | - | SLC19A1 | 10542220, 14770311
THFt2: Tetrahydrofolate Transport via Anion Antiport | H2O [cytosol] + THF [extracellular] <-> H2O [extracellular] + THF [cytosol] | several | - | SLC19A1 | 11375437, 14770311
HMR_6534 | chloride [extracellular] + 2 HCO3- [cytosol] -> chloride [cytosol] + 2 HCO3- [extracellular] | several | - | SLC26A2 | -
HMR_9601 | beta-alanine [extracellular] + chloride [extracellular] + 2 Na+ [extracellular] -> beta-alanine [cytosol] + chloride [cytosol] + 2 Na+ [cytosol] | several | - | SLC6A6 or SLC6A14 | -
HMR_4953 | beta-alanine [cytosol] <-> beta-alanine [mitochondria] | several | - | - | 10721894, 11787643, 12269802, 12504794, 16955229, 17401668, 18599538, 3132542, 487087, 551321, 6418146, 7731061, 8010975, 8382624, 8654117, 8899554, 911815, 917262
CLOHtex2: Chloride Transport via Hydroxide Antiport (2:1) | 2 chloride [extracellular] + H2O [cytosol] -> 2 chloride [cytosol] + H2O [extracellular] | several | 2.7.3.2 | SLC26A6 | 12759755
r1540: Neurotransmitter:Sodium Symporter (Nss) Tcdb:2.A.22.3.3 | chloride [extracellular] + Na+ [extracellular] + taurine [extracellular] -> chloride [cytosol] + Na+ [cytosol] + taurine [cytosol] | several | 2.3.1.86 | SLC6A6 | 12719981
HMR_5432 | HCO3- [cytosol] + Na+ [cytosol] -> HCO3- [extracellular] + Na+ [extracellular] | several | - | SLC4A7 | -
HMR_5448 | HCO3- [cytosol] + 2 Na+ [cytosol] -> HCO3- [extracellular] + 2 Na+ [extracellular] | several | - | SLC4A4 | 14722772
HMR_6096 | HCO3- [cytosol] + thyroxine [extracellular] -> HCO3- [extracellular] + thyroxine [cytosol] | several | - | SLCO4A1 | -
HMR_6055 | thyroxine [cytosol] <-> thyroxine [extracellular] | several | - | SLCO4A1 | 12883891, 12856180, 11023036, 1554704, 18021224, 4553030, 793184, 8725559, 8781017, 12739169
HMR_6098 | HCO3- [cytosol] + triiodothyronine [extracellular] -> HCO3- [extracellular] + triiodothyronine [cytosol] | several | - | SLCO4A1 or SLCO1B3 | -
HMR_6797 | triiodothyronine [cytosol] <-> triiodothyronine [endoplasmic reticulum] | several | - | - | -
HMR_6101 | HCO3- [cytosol] + prostaglandin E2 [extracellular] -> HCO3- [extracellular] + prostaglandin E2 [cytosol] | several | - | SLCO4A1 | -
HMR_8935 | ATP [cytosol] + H2O [cytosol] + prostaglandin E2 [cytosol] -> ADP [cytosol] + Pi [cytosol] + prostaglandin E2 [extracellular] | several | - | ABCC4 | -
HMR_6246 | prostaglandin E2 [extracellular] -> prostaglandin E2 [cytosol] | several | - | SLC22A3 | 12883891, 12856180, 11023036, 1554704, 18021224, 4553030, 793184, 8725559, 8781017, 12739169
PROSTGE2t3: Prostaglandine E2 Transport (ATP-Dependent) | ATP [cytosol] + H2O [cytosol] + prostaglandin E2 [cytosol] -> ADP [cytosol] + H+ [cytosol] + Pi [cytosol] + prostaglandin E2 [extracellular] | several | - | ABCC4 | 11447229, 12637526, 12835412
HMR_6129 | estrone 3-sulfate [extracellular] + HCO3- [cytosol] -> estrone 3-sulfate [cytosol] + HCO3- [extracellular] | several | - | SLCO4A1 or SLCO1B3 or SLCO2B1 | -
HMR_7651 | estradiol-17beta 3-glucuronide [extracellular] + HCO3- [cytosol] -> estradiol-17beta 3-glucuronide [cytosol] + HCO3- [extracellular] | several | - | SLCO4A1 or SLCO1B3 | -
HMR_7650 | ATP [cytosol] + estradiol-17beta 3-glucuronide [cytosol] + H2O [cytosol] -> ADP [cytosol] + estradiol-17beta 3-glucuronide [extracellular] + Pi [cytosol] | several | - | ABCC4 | -
HMR_7649 | estradiol-17beta 3-glucuronide [cytosol] <-> estradiol-17beta 3-glucuronide [endoplasmic reticulum] | several | - | SLCO4A1 or SLCO1B3 | -
ESTRADIOLGLCt2: 17-Beta-D-Glucuronide Transport (ATP-Dependent) | ATP [cytosol] + estradiol-17beta 3-glucuronide [cytosol] + H2O [cytosol] -> ADP [cytosol] + estradiol-17beta 3-glucuronide [extracellular] + H+ [cytosol] + Pi [cytosol] | several | - | ABCC4 | 11447229, 12637526, 12835412
HMR_8076 | 2 HCO3- [cytosol] + Na+ [cytosol] -> 2 HCO3- [extracellular] + Na+ [extracellular] | several | - | SLC4A7 or SLC4A4 | -
HMR_8077 | 3 HCO3- [cytosol] + Na+ [cytosol] -> 3 HCO3- [extracellular] + Na+ [extracellular] | several | - | SLC4A7 or SLC4A4 | -
HMR_8551 | HCO3- [cytosol] + leukotriene C4 [extracellular] -> HCO3- [extracellular] + leukotriene C4 [cytosol] | several | - | SLCO1B3 | -
HMR_1082 | leukotriene C4 [cytosol] -> leukotriene C4 [extracellular] | several | - | ABCC1 | 2753893, 10064732
HMR_8632 | bilirubin-monoglucuronoside [extracellular] + HCO3- [cytosol] -> bilirubin-monoglucuronoside [cytosol] + HCO3- [extracellular] | several | - | SLCO1B3 | -
HMR_8633 | ATP [cytosol] + bilirubin-monoglucuronoside [cytosol] + H2O [cytosol] -> ADP [cytosol] + bilirubin-monoglucuronoside [extracellular] + Pi [cytosol] | several | - | ABCC1 | -
BILGLCURte: Bilirubin Monoglucuronide Transport Mdr | ATP [cytosol] + bilirubin-monoglucuronoside [cytosol] + H2O [cytosol] -> ADP [cytosol] + bilirubin-monoglucuronoside [extracellular] + H+ [cytosol] + Pi [cytosol] | several | - | ABCC1 | -
BILGLCURtr: Glucuronidated Compound Transport | bilirubin-monoglucuronoside [cytosol] <-> bilirubin-monoglucuronoside [endoplasmic reticulum] | several | - | - | -
HMR_1897: HMR 1897 | ATP [endoplasmic reticulum] + bilirubin-monoglucuronoside [endoplasmic reticulum] + H2O [endoplasmic reticulum] -> ADP [endoplasmic reticulum] + bilirubin-monoglucuronoside [extracellular] + Pi [endoplasmic reticulum] | several | - | ABCC1 | 16983557, 16847695
HMR_8847 | dehydroepiandrosterone sulfate [extracellular] + HCO3- [cytosol] -> dehydroepiandrosterone sulfate [cytosol] + HCO3- [extracellular] | several | - | SLCO1B3 or SLCO2B1 | -
HMR_7951 | dehydroepiandrosterone sulfate [cytosol] <-> dehydroepiandrosterone sulfate [endoplasmic reticulum] | several | - | - | -
HMR_8879 | glycocholate [extracellular] + HCO3- [cytosol] -> glycocholate [cytosol] + HCO3- [extracellular] | several | - | SLCO1B3 | -
GCHOLAt3: ABC Bile Acid Transporter | ATP [cytosol] + glycocholate [cytosol] + H2O [cytosol] -> ADP [cytosol] + glycocholate [extracellular] + H+ [cytosol] + Pi [cytosol] | several | - | ABCC3 | 9738950, 9806540, 9813153
r2157: Resistance-Nodulation-Cell Division (Rnd) Tcdb:2.A.60.1.14 | glutathionyl-leukotriene C4 [cytosol] + HCO3- [cytosol] + Chenodeoxycholate [extracellular] -> glutathionyl-leukotriene C4 [extracellular] + HCO3- [extracellular] + Chenodeoxycholate [cytosol] | several | - | SLCO1A2 | 11076394, 11076396, 14579113
C05769te3: Transport by OATP1B Carriers into Extracellular Space | coproporphyrin I [extracellular] + HCO3- [cytosol] -> coproporphyrin I [cytosol] + HCO3- [extracellular] | several | - | SLCO1B3 | 26383540
HMR_9649 | coproporphyrin I [cytosol] <-> coproporphyrin I [extracellular] | several | - | - | -
C05770te4: Transport by OATP1B Carriers into Extracellular Space | coproporphyrin III [extracellular] + HCO3- [cytosol] -> coproporphyrin III [cytosol] + HCO3- [extracellular] | several | 3.6.3.44 | SLCO1B3 or SLCO2B1 | 26383540
C05770te: Transport by Atb Binding Cassette Transporter ABCc2 into Extracellular Space | ATP [cytosol] + coproporphyrin III [cytosol] + H2O [cytosol] -> ADP [cytosol] + coproporphyrin III [extracellular] + H+ [cytosol] + Pi [cytosol] | several | - | ABCB6 | 19656454, 25573285
TCHOLAt3: ABC Bile Acid Transporter | ATP [cytosol] + H2O [cytosol] + taurocholate [cytosol] -> ADP [cytosol] + H+ [cytosol] + Pi [cytosol] + taurocholate [extracellular] | several | - | ABCC3 | 9738950, 9806540, 9813153
HMR_6392 | ATP [cytosol] + H2O [cytosol] + sulfotaurolithocholate [cytosol] -> ADP [cytosol] + Pi [cytosol] + sulfotaurolithocholate [extracellular] | several | - | ABCC1 | 17404808
r2505: ATP-Binding Cassette (ABC) Tcdb:3.A.1.208.8 | ATP [cytosol] + H2O [cytosol] + sulfotaurolithocholate [cytosol] -> ADP [cytosol] + H+ [cytosol] + Pi [cytosol] + sulfotaurolithocholate [extracellular] | several | - | ABCC1 | 17404808
C03990ATP: Transport of Lithocholate, Active Transport | ATP [cytosol] + H2O [cytosol] + lithocholate [cytosol] -> ADP [cytosol] + H+ [cytosol] + lithocholate [extracellular] + Pi [cytosol] | several | 6.3.2.11 | ABCC3 | 19498215
HMR_6243 | serotonin [cytosol] <-> serotonin [extracellular] | several | - | SLC22A3 or SLC29A4 | 12883891
SRTNENT4tc: Serotonin Transport by Ent4 | H+ [extracellular] + serotonin [extracellular] <-> H+ [cytosol] + serotonin [cytosol] | several | - | SLC29A4 | -
HMR_6241 | noradrenaline [cytosol] <-> noradrenaline [extracellular] | several | - | SLC22A3 or SLC29A4 | 12883891
HMR_7637 | 2 ATP [cytosol] + 2 H2O [cytosol] + 3 noradrenaline [cytosol] -> 2 ADP [cytosol] + 3 noradrenaline [extracellular] + 2 Pi [cytosol] | several | - | SLC18A2 | -
NRPPHRVESSEC: Secretion of Noradrenaline  via Secretory Vesicle (ATP Driven) | ATP [cytosol] + H2O [cytosol] + noradrenaline [cytosol] -> ADP [cytosol] + H+ [cytosol] + noradrenaline [extracellular] + Pi [cytosol] | several | 2.7.7.18 | SLC18A2 | 12827358, 15383652
HMR_1666: Cholate Coenzyme A Ligase | cholate [mitochondria] -> cholate [cytosol] | several | 6.2.1.7 | SLC27A5 or SLC27A2 | 12543708
HMR_1694 | 3alpha,7alpha-dihydroxy-5beta-cholestanate [cytosol] <-> 3alpha,7alpha-dihydroxy-5beta-cholestanate [mitochondria] | several | 2.3.1.176, 2.3.1.16 | ACAA1 or HADHB or MYO5B or ACAA2 | 12543708
HMR_1695 | 3alpha,7alpha-dihydroxy-5beta-cholestanate [cytosol] <-> 3alpha,7alpha-dihydroxy-5beta-cholestanate [endoplasmic reticulum] | several | - | - | 12543708
HMR_1696 | 3alpha,7alpha-dihydroxy-5beta-cholestanate [cytosol] + ATP [cytosol] + H2O [cytosol] -> 3alpha,7alpha-dihydroxy-5beta-cholestanate [peroxisome] + ADP [cytosol] + Pi [cytosol] | several | - | ABCD3 | 17173541
HMR_4271 | NADH [mitochondria] + NADP+ [mitochondria] + H+ [inner mitochondria] -> H+ [mitochondria] + NAD+ [mitochondria] + NADPH [mitochondria] | several | 1.6.1.1, 1.6.1.2 | NNT | 10216162, 12223207
HMR_9581: HMR 9581 | guanidine [cytosol] <-> guanidine [extracellular] | several | - | SLC22A3 | -
HMR_0004 | 1-acylglycerol-chylomicron pool [extracellular] -> 1-acylglycerol-chylomicron pool [cytosol] | several | - | - | -
HMR_0006 | VLDL -> 10385 TAG-VLDL pool + VLDL remnant | extracellular | 3.1.1.34, 3.1.1.23 | MGLL or ABHD12 or SDC1 or HSPG2 or ABHD6 or GPIHBP1 | -
HMR_5241 | VLDL remnant [extracellular] -> VLDL remnant [lysosome] | several | - | LDLR | -
HMR_0009 | 1-acylglycerol-VLDL pool [extracellular] -> 1-acylglycerol-VLDL pool [cytosol] | several | - | - | -
HMR_0015: HMR 0015 | NEFA blood pool in -> 0.0048 (10Z)-heptadecenoic acid + 0.0016 (11Z,14Z)-eicosadienoic acid + 0.0016 (11Z,14Z,17Z)-eicosatrienoic acid + 0.0001 (13Z)-eicosenoic acid + 0.0001 (13Z)-octadecenoic acid + 0.0001 (13Z,16Z)-docosadienoic acid + 0.0001 (4Z,7Z,10Z,13Z,16Z)-DPA + 0.0001 (6Z,9Z)-octadecadienoic acid + 0.0001 (6Z,9Z,12Z,15Z,18Z)-TPA + 0.0001 (6Z,9Z,12Z,15Z,18Z,21Z)-THA + 0.0001 (7Z)-octadecenoic acid + 0.0001 (7Z)-tetradecenoic acid + 0.0001 (9E)-tetradecenoic acid + 0.0001 (9Z,12Z,15Z,18Z)-TTA + 0.0001 (9Z,12Z,15Z,18Z,21Z)-TPA + 0.0001 10,13,16,19-docosatetraenoic acid + 0.0001 10,13,16-docosatriynoic acid + 0.0001 12,15,18,21-tetracosatetraenoic acid + 0.0001 13,16,19-docosatrienoic acid + 0.0001 7-palmitoleic acid + 0.0001 8,11-eicosadienoic acid + 0.0001 9-eicosenoic acid + 0.0001 9-heptadecylenic acid + 0.0017 adrenic acid + 0.0137 arachidonate + 0.0007 behenic acid + 0.0005 cerotic acid + 0.0001 cis-cetoleic acid + 0.0002 cis-erucic acid + 0.0001 cis-gondoic acid + 0.0001 cis-vaccenic acid + 0.0046 DHA + 0.0025 dihomo-gamma-linolenate + 0.0019 DPA + 0.0011 eicosanoate + 0.0001 elaidate + 0.002 EPA + 0.0048 gamma-linolenate + 0.0001 henicosanoic acid + 0.0034 lauric acid + 0.0012 lignocerate + 0.071 linoleate + 0.0005 linolenate + 0.0056 margaric acid + 0.0005 mead acid + 0.0283 myristic acid + 0.0003 nervonic acid + 0.0001 nonadecylic acid + 0.3746 oleate + 0.0001 omega-3-arachidonic acid + 0.2949 palmitate + 0.0686 palmitolate + 0.003 pentadecylic acid + 0.0001 physeteric acid + 0.1031 stearate + 0.0001 stearidonic acid + 0.0002 tricosanoic acid + 0.0001 tridecylic acid + 0.0001 ximenic acid | extracellular | - | - | -
HMR_0240: HMR 0240 | (10Z)-heptadecenoic acid [extracellular] -> (10Z)-heptadecenoic acid [cytosol] | several | - | SLC27A1 or SLC27A3 or FABP1 or FABP5 or SLC27A4 or FABP6 | -
HMR_0428: HMR 0428 | (11Z,14Z)-eicosadienoic acid [extracellular] -> (11Z,14Z)-eicosadienoic acid [cytosol] | several | - | SLC27A1 or SLC27A3 or FABP1 or FABP5 or SLC27A4 or FABP6 | -
HMR_0380: HMR 0380 | (11Z,14Z,17Z)-eicosatrienoic acid [extracellular] -> (11Z,14Z,17Z)-eicosatrienoic acid [cytosol] | several | - | SLC27A1 or SLC27A3 or FABP1 or FABP5 or SLC27A4 or FABP6 | -
HMR_0288: HMR 0288 | (13Z)-eicosenoic acid [extracellular] -> (13Z)-eicosenoic acid [cytosol] | several | - | SLC27A1 or SLC27A3 or FABP1 or FABP5 or SLC27A4 or FABP6 | -
HMR_0254: HMR 0254 | (13Z)-octadecenoic acid [extracellular] -> (13Z)-octadecenoic acid [cytosol] | several | - | SLC27A1 or SLC27A3 or FABP1 or FABP5 or SLC27A4 or FABP6 | -
HMR_0432: HMR 0432 | (13Z,16Z)-docosadienoic acid [extracellular] -> (13Z,16Z)-docosadienoic acid [cytosol] | several | - | SLC27A1 or SLC27A3 or FABP1 or FABP5 or SLC27A4 or FABP6 | -
HMR_0424 | (4Z,7Z,10Z,13Z,16Z)-DPA [extracellular] -> (4Z,7Z,10Z,13Z,16Z)-DPA [cytosol] | several | - | SLC27A1 or SLC27A3 or FABP1 or FABP5 or SLC27A4 or FABP6 | -
HMR_0274 | (6Z,9Z)-octadecadienoic acid [extracellular] -> (6Z,9Z)-octadecadienoic acid [cytosol] | several | - | SLC27A1 or SLC27A3 or FABP1 or FABP5 or SLC27A4 or FABP6 | -
HMR_0420 | (6Z,9Z,12Z,15Z,18Z)-TPA [extracellular] -> (6Z,9Z,12Z,15Z,18Z)-TPA [cytosol] | several | - | SLC27A1 or SLC27A3 or FABP1 or FABP5 or SLC27A4 or FABP6 | -
HMR_0372 | (6Z,9Z,12Z,15Z,18Z,21Z)-THA [extracellular] -> (6Z,9Z,12Z,15Z,18Z,21Z)-THA [cytosol] | several | - | SLC27A1 or SLC27A3 or FABP1 or FABP5 or SLC27A4 or FABP6 | -
HMR_0270: HMR 0270 | (7Z)-octadecenoic acid [extracellular] -> (7Z)-octadecenoic acid [cytosol] | several | - | SLC27A1 or SLC27A3 or FABP1 or FABP5 or SLC27A4 or FABP6 | -
HMR_0203: HMR 0203 | (7Z)-tetradecenoic acid [extracellular] -> (7Z)-tetradecenoic acid [cytosol] | several | - | SLC27A1 or SLC27A3 or FABP1 or FABP5 or SLC27A4 or FABP6 | -
HMR_0199 | (9E)-tetradecenoic acid [extracellular] -> (9E)-tetradecenoic acid [cytosol] | several | - | SLC27A1 or SLC27A3 or FABP1 or FABP5 or SLC27A4 or FABP6 | -
HMR_0416 | (9Z,12Z,15Z,18Z)-TTA [extracellular] -> (9Z,12Z,15Z,18Z)-TTA [cytosol] | several | - | SLC27A1 or SLC27A3 or FABP1 or FABP5 or SLC27A4 or FABP6 | -
HMR_0368 | (9Z,12Z,15Z,18Z,21Z)-TPA [extracellular] -> (9Z,12Z,15Z,18Z,21Z)-TPA [cytosol] | several | - | SLC27A1 or SLC27A3 or FABP1 or FABP5 or SLC27A4 or FABP6 | -
HMR_0388: HMR 0388 | 10,13,16,19-docosatetraenoic acid [extracellular] -> 10,13,16,19-docosatetraenoic acid [cytosol] | several | - | SLC27A1 or SLC27A3 or FABP1 or FABP5 or SLC27A4 or FABP6 | -
HMR_0436: HMR 0436 | 10,13,16-docosatriynoic acid [extracellular] -> 10,13,16-docosatriynoic acid [cytosol] | several | - | SLC27A1 or SLC27A3 or FABP1 or FABP5 or SLC27A4 or FABP6 | -
HMR_0392: HMR 0392 | 12,15,18,21-tetracosatetraenoic acid [extracellular] -> 12,15,18,21-tetracosatetraenoic acid [cytosol] | several | - | SLC27A1 or SLC27A3 or FABP1 or FABP5 or SLC27A4 or FABP6 | -
HMR_0384: HMR 0384 | 13,16,19-docosatrienoic acid [extracellular] -> 13,16,19-docosatrienoic acid [cytosol] | several | - | SLC27A1 or SLC27A3 or FABP1 or FABP5 or SLC27A4 or FABP6 | -
HMR_0232: HMR 0232 | 7-palmitoleic acid [extracellular] -> 7-palmitoleic acid [cytosol] | several | - | SLC27A1 or SLC27A3 or FABP1 or FABP5 or SLC27A4 or FABP6 | -
HMR_0300: HMR 0300 | 8,11-eicosadienoic acid [extracellular] -> 8,11-eicosadienoic acid [cytosol] | several | - | SLC27A1 or SLC27A3 or FABP1 or FABP5 or SLC27A4 or FABP6 | -
HMR_0296: HMR 0296 | 9-eicosenoic acid [extracellular] -> 9-eicosenoic acid [cytosol] | several | - | SLC27A1 or SLC27A3 or FABP1 or FABP5 or SLC27A4 or FABP6 | -
HMR_0244: HMR 0244 | 9-heptadecylenic acid [extracellular] -> 9-heptadecylenic acid [cytosol] | several | - | SLC27A1 or SLC27A3 or FABP1 or FABP5 or SLC27A4 or FABP6 | -
HMR_0412 | adrenic acid [extracellular] -> adrenic acid [cytosol] | several | - | SLC27A1 or SLC27A3 or FABP1 or FABP5 or SLC27A4 or FABP6 | -
HMR_8944 | adrenic acid [extracellular] + Na+ [extracellular] -> adrenic acid [cytosol] + Na+ [cytosol] | several | 6.2.1.- | SLC27A1 or SLC27A3 or SLC27A4 | -
HMR_0408 | arachidonate [extracellular] -> arachidonate [cytosol] | several | - | SLC27A1 or SLC27A3 or FABP1 or FABP5 or SLC27A4 or FABP6 | 12883891, 12856180, 11023036, 1554704, 18021224, 4553030, 793184, 8725559, 8781017, 12739169
HMR_0984: HMR 0984 | arachidonate [cytosol] <-> arachidonate [nucleus] | several | - | - | -
r2497: ATP-Binding Cassette (ABC) Tcdb:3.A.1.203.3 | arachidonate [cytosol] + ATP [cytosol] + H2O [cytosol] -> ADP [cytosol] + arachidonate [peroxisome] + H+ [cytosol] + Pi [cytosol] | several | - | ABCD1 | 18619829
HMR_8943 | arachidonate [extracellular] + Na+ [extracellular] -> arachidonate [cytosol] + Na+ [cytosol] | several | 6.2.1.- | SLC27A1 or SLC27A3 or SLC27A4 | -
ARACHDFATPtc: Arachidonate (N-C18:1) Transport by FATP | arachidonate [extracellular] + ATP [cytosol] + CoA [cytosol] -> AMP [cytosol] + arachidonyl-CoA [cytosol] + PPi [cytosol] | several | - | SLC27A1 or SLC27A4 | -
HMR_3014 | arachidonyl-CoA [cytosol] + ATP [cytosol] + H2O [cytosol] -> ADP [cytosol] + arachidonyl-CoA [peroxisome] + Pi [cytosol] | several | - | IDH3G or ABCD1 or SLC6A8 or SSR4 or BCAP31 or PLXNB3 | 18619829
r2503: ATP-Binding Cassette (ABC) Tcdb:3.A.1.203.3 | arachidonyl-CoA [cytosol] + ATP [cytosol] + H2O [cytosol] -> ADP [cytosol] + arachidonyl-CoA [peroxisome] + H+ [cytosol] + Pi [cytosol] | several | - | ABCD1 | 18619829